Nucleotide interconversion in Enterobacter hormaechei YT3
Subsystem of AGORA2 Enterobacter hormaechei YT3, a genome-scale metabolic model of Enterobacter hormaechei YT3, version 2.01. It holds 82 reactions and 50 genes.

- 2,3-cyclic UMP(1-) + H2O => 3-UMP(2-) + H+ in the cytosol. 2,3-Cyclic UMP 3-nucleotidohydrolase (EC 3.1.4.16), encoded by g.31510.CDS.360.
- 2,3-Cyclic CMP + H2O => 3-cmp + H+ in the cytosol. 2,3-Cyclic CMP 3-nucleotidohydrolase (EC 3.1.4.16), encoded by g.31510.CDS.360.
- 2,3-Cyclic AMP + H2O => 3-AMP(2-) + H+ in the cytosol. 2,3-Cyclic AMP 3-nucleotidohydrolase (EC 3.1.4.16), encoded by g.31510.CDS.360.
- 2,3-Cyclic GMP + H2O => 3-GMP + H+ in the cytosol. 2,3-Cyclic GMP 3-nucleotidohydrolase (EC 3.1.4.16), encoded by g.31510.CDS.360.
- ATP + Deoxycytidine <=> ADP + dCMP + H+ in the cytosol. deoxycytidine kinase (EC 2.7.1.74), no gene assigned.
- ATP + dCMP <=> ADP + dCDP in the cytosol. Cytidylate Kinase (dCMP) (EC 2.7.4.13, 2.7.4.14, 2.7.4.25), encoded by g.31510.CDS.2954.
- AMP + dCTP <=> ADP + dCDP in the cytosol. adenylate kinase (dCTP), encoded by 1260282.3.195_17.peg.
- ATP + dCDP <=> ADP + dCTP in the cytosol. Nucleoside-Diphosphate Kinase (ATP:dCDP) (EC 2.7.4.6), encoded by g.31510.CDS.1739.
- dCTP + H2O + H+ => dUTP + Ammonium in the cytosol. dCTP deaminase (EC 3.5.4.13), encoded by g.31510.CDS.1219.
- AMP + dUTP <=> ADP + dUDP in the cytosol. adenylate kinase (dUTP), encoded by 1260282.3.195_17.peg.
- ATP + dUDP <=> ADP + dUTP in the cytosol. Nucleoside-Diphosphate Kinase (ATP:dUDP) (EC 2.7.4.6), encoded by g.31510.CDS.1739.
- ATP + dUMP <=> ADP + dUDP in the cytosol. ATP:dUMP Phosphotransferase (EC 3.2.1.18), encoded by g.31510.CDS.137 or (g.31510.CDS.1611 or g.31510.CDS.383).
- AMP + ATP <=> 2 ADP in the cytosol. Adenylate Kinase (EC 2.7.4.3), encoded by 1260282.3.195_17.peg.
- AMP + GTP <=> ADP + GDP in the cytosol. Adentylate Kinase (GTP) (EC 2.7.4.10, 2.7.4.4), encoded by 1260282.3.195_17.peg.
- ATP => 3,5-cyclic AMP(1-) + Diphosphate in the cytosol. Adenylate Cyclase (EC 4.6.1.1), encoded by (g.31510.CDS.3266 or g.31510.CDS.1007) or (g.31510.CDS.1007 or g.31510.CDS.3266).
- 3,5-cyclic AMP(1-) + H2O => AMP + H+ in the cytosol. 3, 5-Cyclic-Nucleotide Phosphodiesterase (EC 3.1.4.17, 3.1.4.53), encoded by g.31510.CDS.3376.
- ADPribose + H2O => AMP + 2 H+ + alpha-D-Ribose 5-phosphate in the cytosol. ADPribose Diphosphatase (EC 3.6.1.13), encoded by g.31510.CDS.2912.
- AMP + H2O => Adenine + alpha-D-Ribose 5-phosphate in the cytosol. AMP nucleosidase (EC 3.2.2.4), encoded by g.31510.CDS.1314.
- Adenosine + phosphate <=> Adenine + alpha-D-Ribose 1-phosphate in the cytosol. Purine-Nucleoside Phosphorylase (Adenosine) (EC 2.4.2.1), encoded by g.31510.CDS.214.
- phosphate + xanthosine <=> alpha-D-Ribose 1-phosphate + Xanthine in the cytosol. Purine-Nucleoside Phosphorylase (Xanthosine) (EC 2.4.2.-, 2.4.2.1), encoded by g.31510.CDS.214.
- P(1),P(4)-bis(5-adenosyl) tetraphosphate(4-) + H2O => 2 ADP + 2 H+ in the cytosol. Ap4A hydrolase (EC 3.6.1.41), encoded by g.31510.CDS.453.
- H2O + adenosine 3,5-bismonophosphate(4-) => AMP + phosphate in the cytosol. 3, 5-Bisphosphate Nucleotidase (EC 3.1.3.7, 3.1.3.97), encoded by g.31510.CDS.291.
- ATP + Cytidine => ADP + CMP + H+ in the cytosol. ATPcytidine 5-Phosphotransferase (EC 2.7.1.213, 2.7.1.48), encoded by g.31510.CDS.1405 or g.31510.CDS.689.
- Cytidine + GTP => CMP + GDP + H+ in the cytosol. cytidine kinase (GTP) (EC 2.7.1.213, 2.7.1.48), encoded by g.31510.CDS.1405 or g.31510.CDS.689.
- ATP + CMP <=> ADP + CDP in the cytosol. Cytidylate Kinase (CMP) (EC 2.7.4.14, 2.7.4.25), encoded by g.31510.CDS.2954.
- AMP + CTP <=> ADP + CDP in the cytosol. adenylate kinase (CTP), encoded by 1260282.3.195_17.peg.
- ATP + CDP <=> ADP + CTP in the cytosol. Nucleoside-Diphosphate Kinase (ATP:CDP) (EC 2.7.4.6), encoded by g.31510.CDS.1739.
- CTP + H2O + H+ => Ammonium + UTP in the cytosol. dCTP deaminase (EC 3.5.4.13), encoded by g.31510.CDS.1219.
- ATP + Ammonium + UTP => ADP + CTP + 2 H+ + phosphate in the cytosol. CTP Synthase (NH3) (EC 6.3.4.2), encoded by (g.31510.CDS.3929 or g.31510.CDS.2204) or g.31510.CDS.3242.
- CTP + Reduced thioredoxin => dCTP + H2O + Oxidized thioredoxin in the cytosol. ribonucleoside-triphosphate reductase (CTP) (EC 1.17.4.2), encoded by g.31510.CDS.585.
- Cytidine + UTP => CMP + H+ + UDP in the cytosol. UTPcytidine 5-phosphotransferase (EC 2.7.1.48), encoded by g.31510.CDS.1405 or g.31510.CDS.689.
- ATP + UDP <=> ADP + UTP in the cytosol. Nucleoside-Diphosphate Kinase (ATP:UDP) (EC 2.7.4.6), encoded by 1260282.3.1353_16.peg.
- Reduced thioredoxin + UTP => dUTP + H2O + Oxidized thioredoxin in the cytosol. ribonucleoside-triphosphate reductase (UTP) (EC 1.17.4.2), encoded by g.31510.CDS.585.
- AMP + UTP <=> ADP + UDP in the cytosol. Uridine triphosphate:AMP phosphotransferase (EC 2.7.4.10), encoded by 1260282.3.195_17.peg.
- CDP + Reduced thioredoxin => dCDP + H2O + Oxidized thioredoxin in the cytosol. Ribonucleoside-Diphosphate Reductase (CDP) (EC 1.17.4.1), encoded by g.31510.CDS.1814 or (g.31510.CDS.4270 and g.31510.CDS.4200 and g.31510.CDS.4261) or g.31510.CDS.1169.
- ATP + dGMP <=> ADP + dGDP in the cytosol. Deoxyguanylate Kinase (dGMP:ATP) (EC 2.7.4.12, 2.7.4.13, 2.7.4.8), encoded by (g.31510.CDS.1611 or g.31510.CDS.383) or (g.31510.CDS.383 or g.31510.CDS.1611).
- AMP + dGTP <=> ADP + dGDP in the cytosol. adenylate kinase (dGTP), encoded by 1260282.3.195_17.peg.
- ATP + dGDP <=> ADP + dGTP in the cytosol. Nucleoside-Diphosphate Kinase (ATP:dGDP) (EC 2.7.4.6), encoded by g.31510.CDS.1739.
- dGTP + H2O => Deoxyguanosine + triphosphate(5-) in the cytosol. Nucleoside triphosphate tripolyhydrolase (EC 3.1.5.1), encoded by g.31510.CDS.38.
- AMP + triphosphate(5-) <=> ADP + Diphosphate in the cytosol. adenylate kinase (Inorganic triphosphate) (EC 2.7.4.3), encoded by g.31510.CDS.503.
- ATP + Deoxyuridine => ADP + dUMP + H+ in the cytosol. Deoxyuridine Kinase (ATP:Deoxyuridine) (EC 2.7.1.145, 2.7.1.21), encoded by g.31510.CDS.2217.
- dUMP + 5,10-Methylenetetrahydrofolate => 7,8-Dihydrofolate + dTMP in the cytosol. Thymidylate Synthase (EC 2.1.1.45), encoded by 1260282.3.3892_20.peg.
- ATP + dTMP => ADP + dTDP in the cytosol. DTMP Kinase (EC 2.7.4.12, 2.7.4.13, 2.7.4.9), encoded by g.31510.CDS.2301.
- AMP + dTTP <=> ADP + dTDP in the cytosol. adenylate kinase (dTTP), encoded by 1260282.3.195_17.peg.
- ATP + dTDP <=> ADP + dTTP in the cytosol. Nucleoside-Diphosphate Kinase (ATP:dTDP) (EC 2.7.4.6), encoded by g.31510.CDS.1739.
- Deoxyuridine + phosphate <=> 2-Deoxy-D-ribose 1-phosphate + uracil in the cytosol. Deoxyuridine Phosphorylase (EC 2.4.2.1, 2.4.2.2, 2.4.2.3, 2.4.2.4), encoded by g.31510.CDS.214.
- Guanosine 3-diphosphate 5-triphosphate + H2O => H+ + phosphate + Guanosine 3,5-bis(diphosphate) in the cytosol. guanosine-5-triphosphate,3-diphosphate diphosphatase (EC 3.6.1.40), encoded by g.31510.CDS.1368.
- H2O + Guanosine 3,5-bis(diphosphate) => GDP + Diphosphate in the cytosol. guanosine-3,5-bis(diphosphate) 3-diphosphatase (EC 3.1.7.2), encoded by g.31510.CDS.1504.
- H2O + Inosine => Hypoxanthine + D-ribose in the cytosol. Inosine hydrolase (EC 3.2.2.8), encoded by g.31510.CDS.68.
- ATP + GDP <=> ADP + GTP in the cytosol. Nucleoside-Diphosphate Kinase (ATP:GDP) (EC 2.7.4.6), encoded by g.31510.CDS.1739.
- dAMP(2-) + H2O => 2-deoxyadenosine + phosphate in the cytosol. 5-Nucleotidase (dAMP) (EC 3.1.3.5, 3.1.3.89), encoded by g.31510.CDS.1562 or g.31510.CDS.1399 or g.31510.CDS.741.
- 2-deoxyadenosine + H2O + H+ => Deoxyinosine + Ammonium in the cytosol. Deoxyadenosine Deaminase (EC 3.5.4.4), encoded by g.31510.CDS.2688.
- AMP + H2O => Adenosine + phosphate in the cytosol. 5-Nucleotidase (AMP) (EC 3.1.3.5), encoded by g.31510.CDS.1399 or g.31510.CDS.1562 or g.31510.CDS.741.
- Adenosine + ATP => ADP + AMP + H+ in the cytosol. Adenosine Kinase (EC 2.7.1.20, 2.7.1.74), encoded by g.31510.CDS.644.
- dGMP + H2O => Deoxyguanosine + phosphate in the cytosol. 5-Nucleotidase (dGMP) (EC 3.1.3.5, 3.1.3.89), encoded by g.31510.CDS.1399 or g.31510.CDS.1562 or g.31510.CDS.741.
- 3,5-cyclic GMP(1-) + H2O => GMP + H+ in the cytosol. 3, 5-Cyclic-Nucleotide Phosphodiesterase (EC 3.1.4.17, 3.1.4.35), encoded by g.31510.CDS.3376.
- ATP + GMP <=> ADP + GDP in the cytosol. Guanylate Kinase (GMP:ATP) (EC 2.7.4.8), encoded by (g.31510.CDS.1611 or g.31510.CDS.383) or (g.31510.CDS.383 or g.31510.CDS.1611).
- dATP + GMP <=> dADP + GDP in the cytosol. guanylate kinase (GMPdATP) (EC 2.7.4.8), encoded by g.31510.CDS.1611 or g.31510.CDS.383.
- AMP + dATP <=> ADP + dADP in the cytosol. adenylate kinase (dATP), encoded by 1260282.3.195_17.peg.
- ATP + dADP <=> ADP + dATP in the cytosol. Nucleoside-Diphosphate Kinase (ATP:dADP) (EC 2.7.4.6), encoded by g.31510.CDS.1739.
- ATP + dAMP(2-) <=> ADP + dADP in the cytosol. ATP:AMP Phosphotransferase Ec:2.7.4.11, encoded by g.31510.CDS.503.
- GMP + 2 H+ + NADPH => IMP + NADP+ + Ammonium in the cytosol. GMP Reductase (EC 1.7.1.7), encoded by 1260282.3.489.peg.
- L-aspartate + GTP + IMP => N6-(1,2-Dicarboxyethyl)-AMP + GDP + 2 H+ + phosphate in the cytosol. Adenylosuccinate Synthase (EC 6.3.4.4), encoded by 1260282.3.815.peg.
- H2O + IMP + NAD+ => H+ + NADH + Xanthosine 5-phosphate in the cytosol. IMP Dehydrogenase (EC 1.1.1.205), encoded by 1260282.3.1368_19.peg.
- ATP + L-glutamine + H2O + Xanthosine 5-phosphate => AMP + L-glutamate + GMP + 2 H+ + Diphosphate in the cytosol. GMP Synthase (EC 6.3.5.2), encoded by 1260282.3.1367_17.peg.
- GMP + H2O => Guanosine + phosphate in the cytosol. 5-Nucleotidase (GMP) (EC 3.1.3.5), encoded by g.31510.CDS.1399 or g.31510.CDS.1562 or g.31510.CDS.741.
- Guanosine + H2O => Guanine + D-ribose in the cytosol. Guanosine ribohydrolase (EC 3.2.2.1), encoded by g.31510.CDS.68.
- ATP + Guanosine => ADP + GMP + H+ in the cytosol. guanosine kinase (EC 2.7.1.73), encoded by g.31510.CDS.287.
- Guanosine + H2O + H+ <=> Ammonium + xanthosine in the cytosol. Guanosine Aminohydrolase (EC 3.5.4.15), encoded by g.31510.CDS.1372.
- H2O + xanthosine => D-ribose + Xanthine in the cytosol. Xanthosine hydrolase (EC 3.2.2.8), encoded by g.31510.CDS.68.
- H2O + Xanthosine 5-phosphate => phosphate + xanthosine in the cytosol. 5-Nucleotidase (XMP) (EC 3.1.3.5), encoded by g.31510.CDS.741 or g.31510.CDS.1399 or g.31510.CDS.1562.
- ADP + Reduced thioredoxin => dADP + H2O + Oxidized thioredoxin in the cytosol. Ribonucleoside-Diphosphate Reductase (ADP) (EC 1.17.4.1), encoded by g.31510.CDS.1814 or (g.31510.CDS.4261 and g.31510.CDS.4200 and g.31510.CDS.4270) or g.31510.CDS.1169.
- GDP + Reduced thioredoxin => dGDP + H2O + Oxidized thioredoxin in the cytosol. Ribonucleoside-Diphosphate Reductase (GDP) (EC 1.17.4.1), encoded by g.31510.CDS.1814 or (g.31510.CDS.4270 and g.31510.CDS.4261 and g.31510.CDS.4200) or g.31510.CDS.1169.
- Reduced thioredoxin + UDP => dUDP + H2O + Oxidized thioredoxin in the cytosol. Ribonucleoside-Diphosphate Reductase (UDP) (EC 1.17.4.1), encoded by g.31510.CDS.1814 or (g.31510.CDS.4270 and g.31510.CDS.4200 and g.31510.CDS.4261) or g.31510.CDS.1169.
- ATP + Reduced thioredoxin => dATP + H2O + Oxidized thioredoxin in the cytosol. ribonucleoside-triphosphate reductase (ATP) (EC 1.17.4.2), encoded by g.31510.CDS.585.
- GTP + Reduced thioredoxin => dGTP + H2O + Oxidized thioredoxin in the cytosol. ribonucleoside-triphosphate reductase (GTP) (EC 1.17.4.2), encoded by g.31510.CDS.585.
- ATP + H+ + sulfate => 5-adenylyl sulfate(2-) + Diphosphate in the cytosol. Sulfate Adenylyltransferase (EC 2.7.7.4), encoded by 1260282.3.4186_10.peg or 1260282.3.4187_9.peg.
- 5-adenylyl sulfate(2-) + ATP => ADP + H+ + Phosphoadenosine phosphosulfate in the cytosol. Adenylyl-Sulfate Kinase (EC 2.7.1.25), encoded by 1260282.3.4188.peg.
- ATP + Thymidine => ADP + dTMP + H+ in the cytosol. Thymidine Kinase (ATP:Thymidine) (EC 2.7.1.145, 2.7.1.21), encoded by g.31510.CDS.2217.
- ATP + UMP <=> ADP + UDP in the cytosol. UMP Kinase (EC 2.7.4.14, 2.7.4.22, 2.7.4.4), encoded by g.31510.CDS.137 or g.31510.CDS.503 or (g.31510.CDS.1611 or g.31510.CDS.383).
- Cytidine + ITP(3-) => CMP + H+ + IDP(3-) in the cytosol. ITPcytidine 5-phosphotransferase (EC 2.7.4.14), encoded by g.31510.CDS.2954 or g.31510.CDS.689.
- ATP + IDP(3-) <=> ADP + ITP(3-) in the cytosol. Nucleoside-Diphosphate Kinase (ATP:IDP) (EC 2.7.4.6), encoded by g.31510.CDS.1739.

Genes: g.31510.CDS.360, 1260282.3.195_17.peg, g.31510.CDS.503, g.31510.CDS.3266, g.31510.CDS.1007, g.31510.CDS.644, g.31510.CDS.2912, 1260282.3.4188.peg, 1260282.3.815.peg, g.31510.CDS.1314, g.31510.CDS.453, g.31510.CDS.291, g.31510.CDS.3929, g.31510.CDS.2204, g.31510.CDS.3242, g.31510.CDS.1405, g.31510.CDS.689, g.31510.CDS.2954, g.31510.CDS.2688, g.31510.CDS.1219, g.31510.CDS.1611, g.31510.CDS.383, g.31510.CDS.2301, g.31510.CDS.2217, g.31510.CDS.214, 1260282.3.489.peg, 1260282.3.1367_17.peg, g.31510.CDS.68, g.31510.CDS.287, g.31510.CDS.1368, 1260282.3.1368_19.peg, g.31510.CDS.1739, 1260282.3.1353_16.peg, g.31510.CDS.741, g.31510.CDS.1399, g.31510.CDS.1562, g.31510.CDS.38, g.31510.CDS.3376, g.31510.CDS.1504, g.31510.CDS.1814, g.31510.CDS.4261, g.31510.CDS.4200, g.31510.CDS.4270, g.31510.CDS.1169, g.31510.CDS.585, 1260282.3.4186_10.peg, 1260282.3.4187_9.peg, 1260282.3.3892_20.peg, g.31510.CDS.137, g.31510.CDS.1372